Phenylalanine metabolism in Bacillus mojavensis RO-H-1 = KCTC3706
Subsystem of AGORA 1.03 Bacillus mojavensis RO-H-1 = KCTC3706, a genome-scale metabolic model of Bacillus mojavensis RO-H-1 = KCTC3706. It holds 11 reactions and 20 genes.

- D-Erythrose 4-phosphate + H2O + Phosphoenolpyruvate -> 2-Dehydro-3-deoxy-D-arabino-heptonate 7-phosphate + phosphate in the cytosol. 3-deoxy-D-arabino-heptulosonate 7-phosphate synthetase (EC 2.5.1.54), encoded by g.206745.CDS.3599 and unknown genes.
- 2-Dehydro-3-deoxy-D-arabino-heptonate 7-phosphate -> 3-Dehydroquinate + phosphate in the cytosol. 3-dehydroquinate synthase (EC 4.2.3.4), encoded by g.206745.CDS.2614.
- 3-Dehydroquinate -> 3-Dehydroshikimate + H2O in the cytosol. 3-dehydroquinate dehydratase, irreversible (EC 4.2.1.10), encoded by g.206745.CDS.2725 or g.206745.CDS.3543.
- 3-Dehydroshikimate + H+ + NADPH <-> NADP+ + Shikimate in the cytosol. shikimate dehydrogenase (EC 1.1.1.25, 1.1.1.282), encoded by g.206745.CDS.3561.
- ATP + Shikimate -> ADP + H+ + Shikimate 5-phosphate in the cytosol. shikimate kinase (EC 2.7.1.71), encoded by 1051501.3.peg.1600.
- Phosphoenolpyruvate + Shikimate 5-phosphate <-> 5-O-(1-Carboxyvinyl)-3-phosphoshikimate + phosphate in the cytosol. 3-phosphoshikimate 1-carboxyvinyltransferase (EC 2.5.1.19), encoded by 1051501.3.peg.3618.
- 5-O-(1-Carboxyvinyl)-3-phosphoshikimate -> chorismate + phosphate in the cytosol. chorismate synthase (EC 4.2.3.5), encoded by 1051501.3.peg.3631.
- chorismate -> Prephenate in the cytosol. chorismate mutase (EC 5.4.99.5), encoded by 1051501.3.peg.3628 or 1051501.3.peg.3629.
- L-Arogenate + Oxaloacetate <-> L-aspartate(1-) + Prephenate in the cytosol. L-arogenate:2-oxoglutarate aminotransferase, encoded by 1051501.3.peg.1649 or 1051501.3.peg.1828 or 1051501.3.peg.2276 or 1051501.3.peg.2417 or 1051501.3.peg.3591 or 1051501.3.peg.3620 or 1051501.3.peg.3621 or 1051501.3.peg.3983 or 1051501.3.peg.883.
- H+ + Prephenate -> CO2 + H2O + keto-phenylpyruvate in the cytosol. prephenate dehydratase (EC 4.2.1.51, 4.2.1.91), encoded by 1051501.3.peg.4121.
- 2-Oxoglutarate + L-phenylalanine <-> L-glutamate(1-) + keto-phenylpyruvate in the cytosol. Phenylalanine Transaminase (EC 2.6.1.1, 2.6.1.5, 2.6.1.57), encoded by 1051501.3.peg.3621.